AGORA2 Lactobacillus crispatus MV 1A US: Aminosugar metabolism
Organism: Lactobacillus crispatus MV 1A US
15 reactions and 21 genes.
Reactions are grouped by the subsystem they have in other AGORA2 strains.

reaction | equation | compartment | EC | gene rule | PMID
G4E: UDPglucosamine 4-epimerase | UDP-glucosamine <=> UDP-galactosamine | cytoplasm | - | HMPREF0507_RS05030 | -
UAGDP: UDP-N-Acetylglucosamine Diphosphorylase | N-Acetyl-D-glucosamine 1-phosphate + H+ + UTP => Diphosphate + UDP-N-acetyl-alpha-D-glucosamine(2-) | cytoplasm | 2.7.7.23 | 575596.3.537_5_4.peg | -
UAG2E: UDP-N-acetylglucosamine 2-epimerase | UDP-N-acetyl-alpha-D-glucosamine(2-) <=> UDP-N-acetyl-D-mannosamine | cytoplasm | 5.1.3.14 | HMPREF0507_RS02000 or WP_005718581.1 | -
UACMAMAT: beta-1,4-N-acetylmannosaminyltransferase | UDP-N-acetyl-D-mannosamine + Undecaprenyl diphospho N-acetyl-glucosamine <=> N-Acetyl-beta-D-mannosaminyl-1,4-N-acetyl-D- glucosaminyldiphosphoundecaprenol + H+ + UDP | cytoplasm | 2.4.1.187 | HMPREF0507_RS11595 | -
UAG2EMA: UDP-N-acetyl-D-glucosamine 2-epimerase (Hydrolysis) | H2O + UDP-N-acetyl-alpha-D-glucosamine(2-) <=> N-acetyl-D-mannosamine + H+ + UDP | cytoplasm | 3.2.1.183, 5.1.3.14, 5.1.3.7 | WP_005718581.1 or HMPREF0507_RS02000 | -
ACNAMS: N-acetylneuraminate synthase | N-acetyl-D-mannosamine + H2O + Phosphoenolpyruvate => N-acetylneuraminate + phosphate | cytoplasm | 2.5.1.56, 4.1.3.19 | WP_005720770.1 | -
ACNML: N-Acetylneuraminate lyase | N-acetylneuraminate => N-acetyl-D-mannosamine + Pyruvate | cytoplasm | 4.1.3.3 | HMPREF0507_RS04840 or WP_005722197.1 or HMPREF0507_RS04840 or WP_005722197.1 | -
AMANK: N-Acetyl-D-Mannosamine Kinase | N-acetyl-D-mannosamine + ATP => N-acetyl-D-mannosamine 6-phosphate(2-) + ADP + H+ | cytoplasm | 2.7.1.60 | WP_005718934.1 or HMPREF0507_RS04845 | -
ACNAM9PL: N-Acetylneuraminate 9-Phosphate Pyruvate-Lyase (Pyruvate-Phosphorylating) | N-acetyl-D-mannosamine 6-phosphate(2-) + H2O + Phosphoenolpyruvate => N-Acetylneuraminate 9-phosphate + phosphate | cytoplasm | 2.5.1.57 | WP_005720770.1 | -
AMANAPEr: N-acetylmannosamine 6-phosphate epimerase | N-acetyl-D-mannosamine 6-phosphate(2-) <=> N-acetyl-D-glucosamine 6-phosphate(2-) | cytoplasm | 5.1.3.9 | HMPREF0507_RS04870 or WP_005719787.1 | -
AGDC: N-Acetylglucosamine-6-Phosphate Deacetylase | N-acetyl-D-glucosamine 6-phosphate(2-) + H2O => Acetate + D-Glucosamine 6-phosphate | cytoplasm | 3.5.1.25 | HMPREF0507_RS09915 or HMPREF0507_RS04875 or WP_005719786.1 or WP_005721704.1 | -
G6PDA: Glucosamine-6-Phosphate Deaminase | D-Glucosamine 6-phosphate + H2O => D-Fructose 6-phosphate + Ammonium | cytoplasm | 3.5.99.6 | WP_005719942.1 or HMPREF0507_RS03190 | -
GF6PTA: Glutamine-Fructose-6-Phosphate Transaminase | D-Fructose 6-phosphate + L-glutamine => D-Glucosamine 6-phosphate + L-glutamate | cytoplasm | 2.6.1.16 | 575596.3.2029.peg | -
UAG4E: UDP-N-Acetylglucosamine 4-Epimerase | UDP-N-acetyl-alpha-D-glucosamine(2-) <=> UDP-N-acetyl-D-galactosamine(2-) | cytoplasm | 5.1.3.7 | HMPREF0507_RS05030 | -
UAGCVT_r: UDP-N-acetylglucosamine 1-carboxyvinyltransferase (EC 2.5.1.7) | Phosphoenolpyruvate + UDP-N-acetyl-alpha-D-glucosamine(2-) <=> phosphate + UDP-N-acetyl-3-O-(1-carboxyvinyl)-D-glucosamine | cytoplasm | 2.5.1.7 | WP_005718495.1 or HMPREF0507_RS09430 | -